# Phospholipid Biosynthesis CL(16:0/16:0/18:1(9Z)/16:0) (SMP0001296, PW001280)

Organism: Escherichia coli
Category: Metabolic

## Description
Phospholipids are membrane components in E. coli. The major phospholipids of E. coli are phosphatidylethanolamine, phosphatidylglycerol, and cardiolipin. All phospholipids contain sn-glycerol-3-phosphate esterified with fatty acids at the sn-1 and sn-2 positions. The reaction starts from a glycerone phosphate (dihydroxyacetone phosphate) produced in glycolysis. The glycerone phosphate is transformed into an sn-glycerol 3-phosphate (glycerol 3 phosphate) by NADPH-driven glycerol-3-phosphate dehydrogenase. sn-Glycerol 3-phosphate is transformed to a 1-acyl-sn-glycerol 3-phosphate (lysophosphatidic acid). This can be achieved by an sn-glycerol-3-phosphate acyltransferase that interacts either with a long-chain acyl-CoA or with an acyl-[acp]. The 1-acyl-sn-glycerol 3-phosphate is transformed into a 1,2-diacyl-sn-glycerol 3-phosphate (phosphatidic acid) through a 1-acylglycerol-3-phosphate O-acyltransferase. This compound is then converted into a CPD-diacylglycerol through a CTP phosphatidate cytididyltransferase. CPD-diacylglycerol can be transformed either into an L-1-phosphatidylserine or an L-1-phosphatidylglycerol-phosphate through a phosphatidylserine synthase or a phosphatidylglycerophosphate synthase, respectively. The L-1-phosphatidylserine transforms into L-1-phosphatidylethanolamine through a phosphatidylserine decarboxylase. On the other hand, L-1-phosphatidylglycerol-phosphate gets transformed into an L-1-phosphatidyl-glycerol through a phosphatidylglycerophosphatase. These 2 products combine to produce a cardiolipin and an ethanolamine. The L-1 phosphatidyl-glycerol can also interact with cardiolipin synthase resulting in a glycerol and a cardiolipin.

## Steps
1. PS(16:0/18:1(9Z)) + Hydrogen Ion => Carbon dioxide + PE(16:0/18:1(9Z)); enzyme: Phosphatidylserine decarboxylase proenzyme (psd)
2. Dihydroxyacetone phosphate + Hydrogen Ion + NADPH => NADP + Glycerol 3-phosphate; enzyme: glycerol-3-phosphate dehydrogenase (aerobic) (gpsA); EC 1.1.1.94
3. Acyl carrier protein (acpP) + Glycerol 3-phosphate => Acyl carrier protein (acpP) + LPA(18:1(9Z)/0:0); enzyme: Glycerol-3-phosphate acyltransferase (plsB)
4. LPA(18:1(9Z)/0:0) + Stearoyl-CoA => Coenzyme A + DG(19:1(9Z)/18:1(9Z)/0:0); enzyme: 1-acyl-sn-glycerol-3-phosphate acyltransferase (plsC)
5. Cytidine triphosphate + Hydrogen Ion + DG(19:1(9Z)/18:1(9Z)/0:0) => CDP-DG(19:1(9Z)/18:1(9Z)) + Pyrophosphate; enzyme: Phosphatidate cytidylyltransferase (cdsA)
6. CDP-DG(19:1(9Z)/18:1(9Z)) + Glycerol 3-phosphate => Cytidine monophosphate + Hydrogen Ion + PGP(18:1(9Z)/18:1(9Z)); enzyme: CDP-diacylglycerol--glycerol-3-phosphate 3-phosphatidyltransferase (pgsA)
7. CDP-DG(19:1(9Z)/18:1(9Z)) + L-Serine => Cytidine monophosphate + Hydrogen Ion + PS(19:iso/18:1(9Z)); enzyme: CDP-diacylglycerol--serine O-phosphatidyltransferase (pssA)
8. Acyl carrier protein (acpP) + LPA(18:1(9Z)/0:0) => Acyl carrier protein (acpP) + DG(19:1(9Z)/18:1(9Z)/0:0); enzyme: 1-acyl-sn-glycerol-3-phosphate acyltransferase (plsC)
9. Octadecenoyl-CoA (N-C18:1CoA) + Glycerol 3-phosphate => Coenzyme A + LPA(18:1(9Z)/0:0); enzyme: Glycerol-3-phosphate acyltransferase (plsB)
10. Water + PGP(16:0/16:0) => PG(16:0/16:0) + Phosphate; enzyme: phosphatidylglycerophosphatase (pgpB, pgpA)
11. PG(16:0/16:0) + PE(16:0/18:1(9Z)) => Ethanolamine + CL(16:0/16:0/18:1(9Z)/16:0); enzyme: cardiolipin synthase c (clsC)

## Linked pathways
glycolysis and pyruvate dehydrogenase (SMP00807)

## Proteins
1-acyl-sn-glycerol-3-phosphate acyltransferase (plsC, P26647); Glycerol-3-phosphate dehydrogenase [NAD(P)+] (gpsA, P0A6S7); Phosphatidylglycerophosphatase A (pgpA, P18200); CDP-diacylglycerol--serine O-phosphatidyltransferase (pssA, P23830); Acyl carrier protein (acpP, P0A6A8); Glycerol-3-phosphate acyltransferase (plsB, P0A7A7); CDP-diacylglycerol--glycerol-3-phosphate 3-phosphatidyltransferase (pgsA, P0ABF8); cardiolipin synthase c (clsC, P75919); Phosphatidate cytidylyltransferase (cdsA, P0ABG1); Phosphatidylserine decarboxylase proenzyme (psd, P0A8K1); Phosphatidylglycerophosphatase B (pgpB, P0A924)

## Metabolites
CDP-DG(19:1(9Z)/18:1(9Z)); CL(16:0/16:0/18:1(9Z)/16:0); Carbon dioxide; Coenzyme A; Cytidine monophosphate; Cytidine triphosphate; DG(19:1(9Z)/18:1(9Z)/0:0); Dihydroxyacetone phosphate; Ethanolamine; Glycerol 3-phosphate; Hydrogen Ion; L-Serine; LPA(18:1(9Z)/0:0); NADP; NADPH; Octadecenoyl-CoA (N-C18:1CoA); PE(16:0/18:1(9Z)); PG(16:0/16:0); PGP(16:0/16:0); PGP(18:1(9Z)/18:1(9Z)); PS(16:0/18:1(9Z)); PS(19:iso/18:1(9Z)); Phosphate; Pyrophosphate; Stearoyl-CoA; Water

## References
PMID 26443744